A KEGG organism pathway
Organism: Labrenzia sp. PHM005 (Prokaryotes > Bacteria > Alphaproteobacteria > Labrenzia)
Genes are placed on KEGG's reference pathway by orthology. The organism may not use every step.

Reactions
* 1-Acyl-sn-glycerol 3-phosphate => Phosphatidate. Phosphatidate + CoA <=> 1-Acyl-sn-glycerol 3-phosphate + Acyl-CoA (R02241, EC 2.3.1.51). Catalysed by 1-acyl-sn-glycerol-3-phosphate acyltransferase: FJ695_05175.
* UDP-glucose => UDP-6-sulfoquinovose. UDP-glucose + Sulfite <=> UDP-6-sulfoquinovose + H2O (R05775, EC 3.13.1.1). Catalysed by UDP-sulfoquinovose synthase: FJ695_15295.
* Glycerol => sn-Glycerol 3-phosphate. ATP + Glycerol <=> ADP + sn-Glycerol 3-phosphate (R00847, EC 2.7.1.30). Catalysed by glycerol kinase: glpK (FJ695_07870).
* Acyl phosphate + sn-Glycerol 3-phosphate => 1-Acyl-sn-glycerol 3-phosphate. Acyl phosphate + sn-Glycerol 3-phosphate <=> 1-Acyl-sn-glycerol 3-phosphate + Orthophosphate (R12241, EC 2.3.1.275). Catalysed by acyl phosphate:glycerol-3-phosphate acyltransferase: plsY (FJ695_20165).
* 1,2-Diacyl-sn-glycerol => Phosphatidate. ATP + 1,2-Diacyl-sn-glycerol <=> ADP + Phosphatidate (R02240, EC 2.7.1.107). Catalysed by diacylglycerol kinase (ATP): FJ695_26450.
* Digalactosyl-diacylglycerol => 1,2-Diacyl-3-beta-D-galactosyl-sn-glycerol. Digalactosyl-diacylglycerol + H2O <=> 1,2-Diacyl-3-beta-D-galactosyl-sn-glycerol + D-Galactose (R04470, EC 3.2.1.22). Catalysed by alpha-galactosidase: FJ695_08300.
* 1,2-Diacyl-sn-glycerol => 1,2-Diacyl-3-alpha-D-glucosyl-sn-glycerol. UDP-glucose + 1,2-Diacyl-sn-glycerol <=> UDP + 1,2-Diacyl-3-alpha-D-glucosyl-sn-glycerol (R10850, EC 2.4.1.337). Catalysed by 1,2-diacylglycerol 3-alpha-glucosyltransferase: FJ695_09780; 1,2-diacylglycerol 3-alpha-glucosyltransferase/glucuronosyltransferase: FJ695_23040, FJ695_13285.
* D-Glyceraldehyde <=> D-Glycerate. D-Glyceraldehyde + NAD+ + H2O <=> D-Glycerate + NADH + H+ (R01752, EC 1.2.1.3). Catalysed by aldehyde dehydrogenase (NAD+): FJ695_03235, FJ695_08850, FJ695_16860, FJ695_25380, FJ695_25625.
* D-Glycerate => 2-Phospho-D-glycerate. D-Glycerate + ATP <=> 2-Phospho-D-glycerate + ADP (R08572, EC 2.7.1.165). Catalysed by glycerate 2-kinase: FJ695_08450.
* Acyl-[acyl-carrier protein] => Acyl phosphate. Acyl-[acyl-carrier protein] + Orthophosphate <=> Acyl phosphate + Acyl-carrier protein (R12240, EC 2.3.1.274). Catalysed by phosphate acyltransferase: plsX (FJ695_21305).

This pathway is Glycerolipid metabolism - Labrenzia sp. PHM005.
KEGG pathway labp00561
Class: Metabolism > Lipid metabolism
